Generated by homology with MetaCyc database (JunGeng/Microbiota-D3): chorismate biosynthesis from 3-dehydroquinate
Organism: Thomasclavelia ramosa DSM 1402
4 reactions and 4 genes.

1. 3-dehydroquinate dehydratase (3-DEHYDROQUINATE-DEHYDRATASE-RXN), EC 4.2.1.10
   3-dehydroquinate <-> 3-dehydroshikimate + H2O  (system)
   Genes: aroD
   Rhea 21099; KEGG R03084

2. shikimate dehydrogenase (RXN-7968), EC 1.1.1.282
   NAD(P)+ + shikimate -> 3-dehydroshikimate + NADH-P-OR-NOP + H+  (system)
   Genes: WP_003536062.1
   Rhea 17744; KEGG R06847

3. 5-enolpyruvoylshikimate-3-phosphate synthase;3-phosphoshikimate 1-carboxyvinyltransferase (2.5.1.19-RXN), EC 2.5.1.19
   phosphoenolpyruvate + shikimate 3-phosphate <-> 5-enolpyruvoyl-shikimate 3-phosphate + phosphate  (system)
   Genes: WP_003537963.1
   Rhea 21259; KEGG R03460

4. chorismate synthase (CHORISMATE-SYNTHASE-RXN), EC 4.2.3.5
   5-enolpyruvoyl-shikimate 3-phosphate -> chorismate + phosphate  (system)
   Genes: aroC
   Rhea 21021; KEGG R01714

Genes: aroC, aroD, WP_003536062.1, WP_003537963.1